blankName (saracardoso/Metabolic_Models): Peptide metabolism (part 1 of 2)
Organism: Homo sapiens
242 reactions.

1. Metabolism (Formation/Degradation) of AlaArgCys (MAR10981)
   2 H2O + Alanyl-Arginyl-Cysteine → alanine + arginine + cysteine  (cytosol) Closed in the default model.

2. Metabolism (Formation/Degradation) of ArgAlaAla (MAR10987)
   arginine + D-alanyl-D-alanine → H2O + Arginyl-Alanyl-Alanine  (cytosol)
   MetaNetX MNXR154704 Closed in the default model.

3. Metabolism (Formation/Degradation) of ArgGlyGly (MAR10997)
   arginine + Glycyl-Glycine → H2O + Arginyl-Glycyl-Glycine  (cytosol) Closed in the default model.

4. Metabolism (Formation/Degradation) of AlaArgGly (MAR10982)
   2 H2O + Alanyl-Arginyl-Glycine → alanine + arginine + glycine  (cytosol) Closed in the default model.

5. Metabolism (Formation/Degradation) of AlaAsnLeu (MAR10983)
   2 H2O + Alanyl-Asparaginyl-Leucine → alanine + asparagine + leucine  (cytosol) Closed in the default model.

6. Metabolism (Formation/Degradation) of AlaGlyLys (MAR10984)
   2 H2O + Alanyl-Glycyl-Lysine → alanine + glycine + lysine  (cytosol) Closed in the default model.

7. Metabolism (Formation/Degradation) of AlaHisAla (MAR10985)
   2 H2O + Alanyl-Histidyl-Alanine → 2 alanine + histidine  (cytosol) Closed in the default model.

8. Metabolism (Formation/Degradation) of AlaLysThr (MAR10986)
   2 H2O + Alanyl-Lysine-Threonine → alanine + lysine + threonine  (cytosol) Closed in the default model.

9. Metabolism (Formation/Degradation) of ArgAlaPhe (MAR10988)
   2 H2O + Arginyl-Alanine-Phenylalanine → alanine + arginine + phenylalanine  (cytosol) Closed in the default model.

10. Metabolism (Formation/Degradation) of ArgAlaThr (MAR10989)
   2 H2O + Arginyl-Alanyl-Threonine → alanine + arginine + threonine  (cytosol) Closed in the default model.

11. Metabolism (Formation/Degradation) of ArgArg (MAR10990)
   H2O + Arginyl-Arginine → 2 arginine  (cytosol) Closed in the default model.

12. Metabolism (Formation/Degradation) of ArgArgLys (MAR10991)
   2 H2O + Arginyl-Arginyl-Lysine → 2 arginine + lysine  (cytosol) Closed in the default model.

13. Metabolism (Formation/Degradation) of ArgArgMet (MAR10992)
   2 H2O + Arginyl-Arginyl-Metheonine → 2 arginine + methionine  (cytosol) Closed in the default model.

14. Metabolism (Formation/Degradation) of ArgCysGly (MAR10993)
   2 H2O + Arginyl-Cystinyl-Glycine → arginine + cysteine + glycine  (cytosol) Closed in the default model.

15. Metabolism (Formation/Degradation) of ArgCysSer (MAR10994)
   2 H2O + Arginyl-Cystinyl-Serine → arginine + cysteine + serine  (cytosol) Closed in the default model.

16. Metabolism (Formation/Degradation) of ArgGluGlu (MAR10995)
   2 H2O + Arginyl-Glutamyl-Glutamate → arginine + 2 glutamate  (cytosol) Closed in the default model.

17. Metabolism (Formation/Degradation) of ArgGluPro (MAR10996)
   2 H2O + Arginyl-Glutamyl-Proline → arginine + glutamate + proline  (cytosol) Closed in the default model.

18. Metabolism (Formation/Degradation) of ArgHisThr (MAR10998)
   2 H2O + Arginyl-Histidyl-Threonine → arginine + histidine + threonine  (cytosol) Closed in the default model.

19. Metabolism (Formation/Degradation) of ArgLeuPhe (MAR10999)
   2 H2O + Arginyl-Leucyl-Phenylalanine → arginine + leucine + phenylalanine  (cytosol) Closed in the default model.

20. Metabolism (Formation/Degradation) of ArgLysAsp (MAR11000)
   2 H2O + Arginyl-Lysyl-Aspartate → arginine + aspartate + lysine  (cytosol) Closed in the default model.

21. Metabolism (Formation/Degradation) of ArgPheArg (MAR11001)
   2 H2O + Arginyl-Phenylalanine-Arginine → 2 arginine + phenylalanine  (cytosol) Closed in the default model.

22. Metabolism (Formation/Degradation) of ArgProMet (MAR11002)
   2 H2O + Arginyl-Prolyl-Methionine → arginine + methionine + proline  (cytosol) Closed in the default model.

23. Metabolism (Formation/Degradation) of ArgProThr (MAR11003)
   2 H2O + Arginyl-Prolyl-Threonine → arginine + proline + threonine  (cytosol) Closed in the default model.

24. Metabolism (Formation/Degradation) of ArgSerSer (MAR11004)
   2 H2O + Arginyl-Seryl-Serine → arginine + 2 serine  (cytosol) Closed in the default model.

25. Metabolism (Formation/Degradation) of ArgtyrVal (MAR11005)
   2 H2O + Argtyrval → arginine + tyrosine + valine  (cytosol) Closed in the default model.

26. Metabolism (Formation/Degradation) of ArgValCys (MAR11006)
   2 H2O + Arginyl-Valyl-Cysteine → arginine + cysteine + valine  (cytosol) Closed in the default model.

27. Metabolism (Formation/Degradation) of ArgValTrp (MAR11007)
   2 H2O + Arginyl-Valyl-Tryptophan → arginine + tryptophan + valine  (cytosol) Closed in the default model.

28. Metabolism (Formation/Degradation) of TrpGlyLeu (MAR11177)
   tryptophan + Glycylleucine → H2O + Tryptophanyl-Glycyl-Leucine  (cytosol) Closed in the default model.

29. Metabolism (Formation/Degradation) of TrpGlyPhe (MAR11178)
   tryptophan + Glycyl-Phenylalanine → H2O + Tryptophanyl-Glycyl-Phenylalanine  (cytosol) Closed in the default model.

30. Metabolism (Formation/Degradation) of TrpProGly (MAR11188)
   tryptophan + L-Prolinylglycine → H+ + H2O + Tryptophanyl-Prolyl-Glycine  (cytosol) Closed in the default model.

31. Metabolism (Formation/Degradation) of AsnAsnArg (MAR11008)
   2 H2O + Asparaginyl-Asparaginyl-Arginine → arginine + 2 asparagine  (cytosol) Closed in the default model.

32. Metabolism (Formation/Degradation) of AsnCysCys (MAR11009)
   2 H2O + Asparaginyl-Cysteinyl-Cysteine → asparagine + 2 cysteine  (cytosol) Closed in the default model.

33. Metabolism (Formation/Degradation) of AsnMetPro (MAR11010)
   2 H2O + Asparaginyl-Methionyl-Proline → asparagine + methionine + proline  (cytosol) Closed in the default model.

34. Metabolism (Formation/Degradation) of AsnPheAsp (MAR11011)
   2 H2O + Asparaginyl-Phenylalanyl-Aspartate → asparagine + aspartate + phenylalanine  (cytosol) Closed in the default model.

35. Metabolism (Formation/Degradation) of AsnPheCys (MAR11012)
   2 H2O + Asparaginyl-Phenylalanyl-Cysteine → asparagine + cysteine + phenylalanine  (cytosol) Closed in the default model.

36. Metabolism (Formation/Degradation) of AsntyrGly (MAR11013)
   2 H2O + Asparaginyl-Tyrosyl-Glycine → asparagine + glycine + tyrosine  (cytosol) Closed in the default model.

37. Metabolism (Formation/Degradation) of AsntyrPhe (MAR11014)
   2 H2O + Asparaginyl-Tyrosyl-Phenylalanine → asparagine + phenylalanine + tyrosine  (cytosol) Closed in the default model.

38. Metabolism (Formation/Degradation) of AsntyrThr (MAR11015)
   2 H2O + Asparaginyl-Tyrosyl-Threonine → asparagine + threonine + tyrosine  (cytosol) Closed in the default model.

39. Metabolism (Formation/Degradation) of AspAlaArg (MAR11016)
   2 H2O + Asparaginyl-Alanyl-Arginine → alanine + arginine + aspartate  (cytosol) Closed in the default model.

40. Metabolism (Formation/Degradation) of AspAsnGlu (MAR11017)
   2 H2O + Aspartyl-Asparaginyl-Glutamate → asparagine + aspartate + glutamate  (cytosol) Closed in the default model.

41. Metabolism (Formation/Degradation) of AspGlu (MAR11018)
   H2O + Aspartyl-Glutamate → aspartate + glutamate  (cytosol) Closed in the default model.

42. Metabolism (Formation/Degradation) of AspGluPro (MAR11019)
   2 H2O + Aspartyl-Glutamyl-Proline → aspartate + glutamate + proline  (cytosol) Closed in the default model.

43. Metabolism (Formation/Degradation) of AspGluTrp (MAR11020)
   2 H2O + Aspartyl-Glutamyl-Tryptophan → aspartate + glutamate + tryptophan  (cytosol) Closed in the default model.

44. Metabolism (Formation/Degradation) of AspHisCys (MAR11021)
   2 H2O + Aspartyl-Histidyl-Cysteine → aspartate + cysteine + histidine  (cytosol) Closed in the default model.

45. Metabolism (Formation/Degradation) of AspHisPro (MAR11022)
   2 H2O + Aspartyl-Histidyl-Proline → aspartate + histidine + proline  (cytosol) Closed in the default model.

46. Metabolism (Formation/Degradation) of AspLysGlu (MAR11023)
   2 H2O + Aspartyl-Lysyl-Glutamate → aspartate + glutamate + lysine  (cytosol) Closed in the default model.

47. Metabolism (Formation/Degradation) of AspLysHis (MAR11024)
   2 H2O + Aspartyl-Lysyl-Histidine → aspartate + histidine + lysine  (cytosol) Closed in the default model.

48. Metabolism (Formation/Degradation) of AspMetAsp (MAR11025)
   2 H2O + Aspartyl-Methionyl-Aspartate → 2 aspartate + methionine  (cytosol) Closed in the default model.

49. Metabolism (Formation/Degradation) of AspProLys (MAR11026)
   2 H2O + Aspartyl-Prolyl-Lysine → aspartate + lysine + proline  (cytosol) Closed in the default model.

50. Metabolism (Formation/Degradation) of AspValAsn (MAR11027)
   2 H2O + Aspartyl-Valyl-Asparagine → asparagine + aspartate + valine  (cytosol) Closed in the default model.

51. Metabolism (Formation/Degradation) of CysAsnMet (MAR11028)
   2 H2O + Cystyl-Asparaginyl-Methionine → asparagine + cysteine + methionine  (cytosol) Closed in the default model.

52. Metabolism (Formation/Degradation) of CysAspPhe (MAR11029)
   2 H2O + Cystyl-Aspartyl-Phenylalanine → aspartate + cysteine + phenylalanine  (cytosol) Closed in the default model.

53. Metabolism (Formation/Degradation) of CysCys (MAR11030)
   H2O + Cystyl-Cysteine → 2 cysteine  (cytosol) Closed in the default model.

54. Metabolism (Formation/Degradation) of CysGlnMet (MAR11031)
   2 H2O + Cystyl-Glutaminyl-Methionine → cysteine + glutamine + methionine  (cytosol) Closed in the default model.

55. Metabolism (Formation/Degradation) of CysGluHis (MAR11032)
   2 H2O + Cystyl-Glutamyl-Histidine → cysteine + glutamate + histidine  (cytosol) Closed in the default model.

56. Metabolism (Formation/Degradation) of CysGluTrp (MAR11033)
   2 H2O + Cystyl-Glutamyl-Tryptophan → cysteine + glutamate + tryptophan  (cytosol) Closed in the default model.

57. Metabolism (Formation/Degradation) of CysLeuThr (MAR11034)
   2 H2O + Cystyl-Leucyl-Threonine → cysteine + leucine + threonine  (cytosol) Closed in the default model.

58. Metabolism (Formation/Degradation) of CysSerMet (MAR11035)
   2 H2O + Cystyl-Seryl-Methionine → cysteine + methionine + serine  (cytosol) Closed in the default model.

59. Metabolism (Formation/Degradation) of CystyrAsn (MAR11036)
   2 H2O + Cystyl-Tyrosyl-Asparagine → asparagine + cysteine + tyrosine  (cytosol) Closed in the default model.

60. Metabolism (Formation/Degradation) of GlnAsnGln (MAR11037)
   2 H2O + Glutaminyl-Asparaginyl-Glutamine → asparagine + 2 glutamine  (cytosol) Closed in the default model.

61. Metabolism (Formation/Degradation) of GlnHisHis (MAR11038)
   2 H2O + Glutaminyl-Histidyl-Histidine → glutamine + 2 histidine  (cytosol) Closed in the default model.

62. Metabolism (Formation/Degradation) of GlnHisLys (MAR11039)
   2 H2O + Glutaminyl-Histidyl-Lysine → glutamine + histidine + lysine  (cytosol) Closed in the default model.

63. Metabolism (Formation/Degradation) of GlnLysLys (MAR11040)
   2 H2O + Glutaminyl-Lysyl-Lysine → glutamine + 2 lysine  (cytosol) Closed in the default model.

64. Metabolism (Formation/Degradation) of GlnLysTrp (MAR11041)
   2 H2O + Glutaminyl-Lysyl-Tryptophan → glutamine + lysine + tryptophan  (cytosol) Closed in the default model.

65. Metabolism (Formation/Degradation) of GlnProGlu (MAR11042)
   2 H2O + Glutaminyl-Prolyl-Glutamate → glutamate + glutamine + proline  (cytosol) Closed in the default model.

66. Metabolism (Formation/Degradation) of GlnTrpGlu (MAR11043)
   2 H2O + Glutaminyl-Tryptophanyl-Glutamate → glutamate + glutamine + tryptophan  (cytosol) Closed in the default model.

67. Metabolism (Formation/Degradation) of GlntyrLeu (MAR11044)
   2 H2O + Glutaminyl-Tyrosyl-Leucine → glutamine + leucine + tyrosine  (cytosol) Closed in the default model.

68. Metabolism (Formation/Degradation) of GluArgLeu (MAR11045)
   2 H2O + Glutaminyl-Arginyl-Leucine → arginine + glutamate + leucine  (cytosol) Closed in the default model.

69. Metabolism (Formation/Degradation) of GluAsnLeu (MAR11046)
   2 H2O + Glutaminyl-Asparaginyl-Leucine → asparagine + glutamate + leucine  (cytosol) Closed in the default model.

70. Metabolism (Formation/Degradation) of GluGlu (MAR11047)
   H2O + Glutamyl-Glutamate → 2 glutamate  (cytosol) Closed in the default model.

71. Metabolism (Formation/Degradation) of GluIleLys (MAR11048)
   2 H2O + Glutamyl-Isoleucyl-Lysine → glutamate + isoleucine + lysine  (cytosol) Closed in the default model.

72. Metabolism (Formation/Degradation) of GluLeu (MAR11049)
   H2O + Glutamyl-Leucine → glutamate + leucine  (cytosol) Closed in the default model.

73. Metabolism (Formation/Degradation) of GluMet (MAR11050)
   H2O + Glutamyl-Methionine → glutamate + methionine  (cytosol) Closed in the default model.

74. Metabolism (Formation/Degradation) of GluMetHis (MAR11051)
   2 H2O + Glutamyl-Methioninyl-Histidine → glutamate + histidine + methionine  (cytosol) Closed in the default model.

75. Metabolism (Formation/Degradation) of GluThr (MAR11052)
   H2O + Glutamyl-Threonine → glutamate + threonine  (cytosol) Closed in the default model.

76. Metabolism (Formation/Degradation) of GluThrLys (MAR11053)
   2 H2O + Glutamyl-Threonyl-Lysine → glutamate + lysine + threonine  (cytosol) Closed in the default model.

77. Metabolism (Formation/Degradation) of GluTrpAla (MAR11054)
   2 H2O + Glutamyl-Tryptophanyl-Alanine → alanine + glutamate + tryptophan  (cytosol) Closed in the default model.

78. Metabolism (Formation/Degradation) of GlyHisAsn (MAR11055)
   2 H2O + Glycyl-Histidyl-Asparagine → asparagine + glycine + histidine  (cytosol) Closed in the default model.

79. Metabolism (Formation/Degradation) of GlyHisLys (MAR11056)
   2 H2O + Glycyl-Histidyl-Lysine → glycine + histidine + lysine  (cytosol) Closed in the default model.

80. Metabolism (Formation/Degradation) of GlyLysCys (MAR11057)
   2 H2O + Glycyl-Lysyl-Cysteine → cysteine + glycine + lysine  (cytosol) Closed in the default model.

81. Metabolism (Formation/Degradation) of GlyLysPhe (MAR11058)
   2 H2O + Glycyl-Lysyl-Phenylalanine → glycine + lysine + phenylalanine  (cytosol) Closed in the default model.

82. Metabolism (Formation/Degradation) of GlytyrLys (MAR11059)
   2 H2O + Glycyl-Tyrosyl-Lysine → glycine + lysine + tyrosine  (cytosol) Closed in the default model.

83. Metabolism (Formation/Degradation) of GlyValHis (MAR11060)
   2 H2O + Glycyl-Valyl-Histidine → glycine + histidine + valine  (cytosol) Closed in the default model.

84. Metabolism (Formation/Degradation) of HisArgCys (MAR11061)
   2 H2O + Histidyl-Arginyl-Cysteine → arginine + cysteine + histidine  (cytosol) Closed in the default model.

85. Metabolism (Formation/Degradation) of HisArgSer (MAR11062)
   2 H2O + Histidyl-Arginyl-Serine → arginine + histidine + serine  (cytosol) Closed in the default model.

86. Metabolism (Formation/Degradation) of HisAsp (MAR11063)
   H2O + Histidyl-Aspartate → aspartate + histidine  (cytosol) Closed in the default model.

87. Metabolism (Formation/Degradation) of HisCysCys (MAR11064)
   2 H2O + Histidyl-Cystyl-Cysteine → 2 cysteine + histidine  (cytosol) Closed in the default model.

88. Metabolism (Formation/Degradation) of HisGlnAla (MAR11065)
   2 H2O + Histidyl-Glutaminyl-Alanine → alanine + glutamine + histidine  (cytosol) Closed in the default model.

89. Metabolism (Formation/Degradation) of HisGlu (MAR11066)
   H2O + Histidyl-Glutamate → glutamate + histidine  (cytosol) Closed in the default model.

90. Metabolism (Formation/Degradation) of HisGluGln (MAR11067)
   2 H2O + Histidyl-Glutamyl-Glutamine → glutamate + glutamine + histidine  (cytosol) Closed in the default model.

91. Metabolism (Formation/Degradation) of HisGlyLys (MAR11068)
   2 H2O + Histidyl-Lysyl-Lysine → glycine + histidine + lysine  (cytosol) Closed in the default model.

92. Metabolism (Formation/Degradation) of HisHisLys (MAR11069)
   2 H2O + Histidyl-Histidyl-Lysine → 2 histidine + lysine  (cytosol) Closed in the default model.

93. Metabolism (Formation/Degradation) of HisLysAla (MAR11070)
   2 H2O + Histidyl-Lysyl-Alanine → alanine + histidine + lysine  (cytosol) Closed in the default model.

94. Metabolism (Formation/Degradation) of HisLysGlu (MAR11071)
   2 H2O + Histidyl-Lysyl-Glutamate → glutamate + histidine + lysine  (cytosol) Closed in the default model.

95. Metabolism (Formation/Degradation) of HisLysIle (MAR11072)
   2 H2O + Histidyl-Lysyl-Isoleucine → histidine + isoleucine + lysine  (cytosol) Closed in the default model.

96. Metabolism (Formation/Degradation) of HisLysThr (MAR11073)
   2 H2O + Histidyl-Lysyl-Threonine → histidine + lysine + threonine  (cytosol) Closed in the default model.

97. Metabolism (Formation/Degradation) of HisLysVal (MAR11074)
   2 H2O + Histidyl-Lysyl-Valine → histidine + lysine + valine  (cytosol) Closed in the default model.

98. Metabolism (Formation/Degradation) of HisMet (MAR11075)
   H2O + Histidyl-Methionine → histidine + methionine  (cytosol) Closed in the default model.

99. Metabolism (Formation/Degradation) of HisMetGln (MAR11076)
   2 H2O + Histidyl-Methionyl-Glutamine → glutamine + histidine + methionine  (cytosol) Closed in the default model.

100. Metabolism (Formation/Degradation) of HisPheArg (MAR11077)
   2 H2O + Histidyl-Phenylalanyl-Arginine → arginine + histidine + phenylalanine  (cytosol) Closed in the default model.

101. Metabolism (Formation/Degradation) of HisProLys (MAR11078)
   2 H2O + Histidyl-Prolyl-Lysine → histidine + lysine + proline  (cytosol) Closed in the default model.

102. Metabolism (Formation/Degradation) of HisTrpHis (MAR11079)
   2 H2O + Histidyl-Tryptophanyl-Histidine → 2 histidine + tryptophan  (cytosol) Closed in the default model.

103. Metabolism (Formation/Degradation) of IleArgIle (MAR11080)
   2 H2O + Isoleucyl-Arginyl-Isoleucine → arginine + 2 isoleucine  (cytosol) Closed in the default model.

104. Metabolism (Formation/Degradation) of IleAsnHis (MAR11081)
   2 H2O + Isoleucyl-Asparaginyl-Histidine → asparagine + histidine + isoleucine  (cytosol) Closed in the default model.

105. Metabolism (Formation/Degradation) of IleAsp (MAR11082)
   H2O + Isolecyl-Aspartate → aspartate + isoleucine  (cytosol) Closed in the default model.

106. Metabolism (Formation/Degradation) of IleGlnGlu (MAR11083)
   2 H2O + Isolecyl-Glutaminyl-Glutamate → glutamate + glutamine + isoleucine  (cytosol) Closed in the default model.

107. Metabolism (Formation/Degradation) of IleGlyArg (MAR11084)
   2 H2O + Isolecyl-Glycyl-Arginine → arginine + glycine + isoleucine  (cytosol) Closed in the default model.

108. Metabolism (Formation/Degradation) of IleProLys (MAR11085)
   2 H2O + Isolecyl-Prolyl-Lysine → isoleucine + lysine + proline  (cytosol) Closed in the default model.

109. Metabolism (Formation/Degradation) of IleSerArg (MAR11086)
   2 H2O + Isolecyl-Seryl-Arginine → arginine + isoleucine + serine  (cytosol) Closed in the default model.

110. Metabolism (Formation/Degradation) of IleTrptyr (MAR11087)
   2 H2O + Isolecyl-Tryptophanyl-Tyrosine → isoleucine + tryptophan + tyrosine  (cytosol) Closed in the default model.

111. Metabolism (Formation/Degradation) of LeuAlaArg (MAR11088)
   2 H2O + Leucyl-Alanyl-Arginine → alanine + arginine + leucine  (cytosol) Closed in the default model.

112. Metabolism (Formation/Degradation) of LeuAsnAsp (MAR11089)
   2 H2O + Leucyl-Asparaginyl-Aspartate → asparagine + aspartate + leucine  (cytosol) Closed in the default model.

113. Metabolism (Formation/Degradation) of LeuAspLys (MAR11090)
   2 H2O + Leucyl-Aspartyl-Lysine → aspartate + leucine + lysine  (cytosol) Closed in the default model.

114. Metabolism (Formation/Degradation) of LeuLeuTrp (MAR11091)
   2 H2O + Leucyl-Leucyl-Tryptophan → 2 leucine + tryptophan  (cytosol) Closed in the default model.

115. Metabolism (Formation/Degradation) of LeuPro (MAR11092)
   H2O + Leucyl-Proline → leucine + proline  (cytosol) Closed in the default model.

116. Metabolism (Formation/Degradation) of LeuProArg (MAR11093)
   2 H2O + Leucyl-Prolyl-Arginine → arginine + leucine + proline  (cytosol) Closed in the default model.

117. Metabolism (Formation/Degradation) of LeuSerTrp (MAR11094)
   2 H2O + Leucyl-Seryl-Tryptophan → leucine + serine + tryptophan  (cytosol) Closed in the default model.

118. Metabolism (Formation/Degradation) of LeuTrp (MAR11095)
   H2O + Leucyl-Tryptophan → leucine + tryptophan  (cytosol) Closed in the default model.

119. Metabolism (Formation/Degradation) of LeuTrpArg (MAR11096)
   2 H2O + Leucyl-Tryptophanyl-Arginine → arginine + leucine + tryptophan  (cytosol) Closed in the default model.

120. Metabolism (Formation/Degradation) of Leutyrtyr (MAR11097)
   2 H2O + Leucyl-Tyrosyl-Tyrosine → leucine + 2 tyrosine  (cytosol) Closed in the default model.

121. Metabolism (Formation/Degradation) of LeuVal (MAR11098)
   H2O + Leucyl-Valine → leucine + valine  (cytosol) Closed in the default model.

122. Metabolism (Formation/Degradation) of LysArgLeu (MAR11099)
   H+ + 2 H2O + Lysyl-Arginyl-Leucine → arginine + leucine + lysine  (cytosol) Closed in the default model.

123. Metabolism (Formation/Degradation) of LysCysHis (MAR11100)
   2 H2O + Lysyl-Cysteinyl-Histidine → cysteine + histidine + lysine  (cytosol) Closed in the default model.